One subsystem of KG12 (YunliEricHsieh/IMIC), a genome-scale metabolic model of an organism or community that the file does not name: 15 reactions and 21 genes.
The model file names no subsystems; reactions are grouped by the subsystem or pathway that their identifiers have in BiGG, VMH, KEGG or MetaCyc, so a group may be only a fragment of its pathway.

1. ATP:L-aspartate 4-phosphotransferase, EC 2.7.2.4
   ATP + L-Aspartate ⇌ ADP + 4-Phospho-L-aspartate  (cytosol)
   Genes: gene-HLV32_RS04235

2. L-Aspartate-4-semialdehyde:NADP+ oxidoreductase (phosphorylating), EC 1.2.1.11
   NADPH + H+ + 4-Phospho-L-aspartate → NADP + Phosphate + L-Aspartate4-semialdehyde  (cytosol)
   Genes: gene-HLV32_RS05185

3. L-Homoserine:NAD+ oxidoreductase, EC 1.1.1.3
   NAD + L-Homoserine ⇌ NADH + H+ + L-Aspartate4-semialdehyde  (cytosol)
   Genes: gene-HLV32_RS06285

4. L-Homoserine:NADP+ oxidoreductase, EC 1.1.1.3
   NADP + L-Homoserine ⇌ NADPH + H+ + L-Aspartate4-semialdehyde  (cytosol)
   Genes: gene-HLV32_RS06285

5. ATP:(R)-glycerate 3-phosphotransferase, EC 2.7.1.31
   ATP + Glycerate → ADP + H+ + 3-Phosphoglycerate  (cytosol)
   Genes: gene-HLV32_RS11320 and gene-HLV32_RS08780

6. 3-Phospho-D-glycerate:NAD+ 2-oxidoreductase, EC 1.1.1.95
   NAD + 3-Phosphoglycerate ⇌ NADH + H+ + 3-Phosphonooxypyruvate  (cytosol)
   Genes: gene-HLV32_RS01475 and gene-HLV32_RS03740 and gene-HLV32_RS08170 and gene-HLV32_RS05215 and gene-HLV32_RS05835

7. ATP:L-homoserine O-phosphotransferase, EC 2.7.1.39
   ATP + L-Homoserine → ADP + H+ + O-Phospho-L-homoserine  (cytosol)
   Genes: gene-HLV32_RS06280

8. O-phospho-L-homoserine phosphate-lyase (adding water;L-threonine-forming), EC 4.2.3.1, 4.2.99.2
   H2O + O-Phospho-L-homoserine → Phosphate + L-Threonine  (cytosol)
   Genes: gene-HLV32_RS01170

9. L-cystathionine cysteine-lyase (deaminating; 2-oxobutanoate-forming), EC 4.4.1.1
   H2O + Cystathionine → NH3 + L-Cysteine + 2-Oxobutyrate  (cytosol)
   Genes: gene-HLV32_RS10945

10. choline dehydrogenase, EC 1.1.1.1
   NAD + Choline ⇌ NADH + H+ + Betaine aldehyde  (cytosol)
   Genes: gene-HLV32_RS06775 or (gene-HLV32_RS10430 and gene-HLV32_RS03365 and gene-HLV32_RS11080)

11. p-cumic alcohol:NAD+ oxidoreductase, EC 1.2.1.8
   H2O + NAD + Betaine aldehyde → NADH + 2 H+ + BET  (cytosol)
   Genes: gene-HLV32_RS06770

12. p-Cumic alcohol:NADP+ oxidoreductase, EC 1.2.1.8
   H2O + NADP + Betaine aldehyde → NADPH + 2 H+ + BET  (cytosol)
   Genes: gene-HLV32_RS06770

13. 5,10-Methylenetetrahydrofolate:glycine hydroxymethyltransferase, EC 2.1.2.1
   H2O + Glycine + 5-10-Methylenetetrahydrofolate ⇌ L-Serine + Tetrahydrofolate  (cytosol)
   Genes: gene-HLV32_RS06510

14. L-serine hydro-lyase (adding homocysteine; L-cystathionine-forming), EC 4.2.1.22
   L-Serine + Homocysteine ⇌ H2O + (2R)-2-azaniumyl-4-{[(2R)-2-azaniumyl-2-carboxylatoethyl]sulfanyl}butanoate  (cytosol)
   Genes: gene-HLV32_RS10950

15. S-aminomethyldihydrolipoylprotein:(6S)-tetrahydrofolate aminomethyltransferase (ammonia-forming), EC 2.1.2.10
   Tetrahydrofolate + S-Aminomethyldihydrolipoylprotein → NH3 + 5-10-Methylenetetrahydrofolate + Dihydrolipolprotein  (cytosol)
   Genes: gene-HLV32_RS06480

Genes: gene-HLV32_RS06770, gene-HLV32_RS04235, gene-HLV32_RS11320, gene-HLV32_RS08780, gene-HLV32_RS06510, gene-HLV32_RS06285, gene-HLV32_RS05185, gene-HLV32_RS06280, gene-HLV32_RS01170, gene-HLV32_RS01475, gene-HLV32_RS03740, gene-HLV32_RS08170, gene-HLV32_RS05215, gene-HLV32_RS05835, gene-HLV32_RS06480, gene-HLV32_RS10945, gene-HLV32_RS06775, gene-HLV32_RS10430, gene-HLV32_RS03365, gene-HLV32_RS11080, gene-HLV32_RS10950

Subsystem: Glycine, serine and threonine metabolism